A KEGG organism pathway
Organism: Azotobacter vinelandii CA6 (Prokaryotes > Bacteria > other Gammaproteobacteria > Azotobacter)
Projected from a reference pathway through KEGG orthologs, so not all of it need apply to this organism.

Reaction sequence 1:
(1) Nitrate <=> Nitrite. Nitrite + Acceptor + H2O <=> Nitrate + Reduced acceptor (R00798, EC 1.7.99.-). Catalysed by assimilatory nitrate reductase catalytic subunit: nasB (AvCA6_23350).
(2) Nitrite => Ammonia. Ammonia + 3 NAD+ + 2 H2O <=> Nitrite + 3 NADH + 3 H+ (R00787, EC 1.7.1.4). Catalysed by nitrite reductase [NAD(P)H] small subunit: AvCA6_23360; nitrite reductase [NAD(P)H] large subunit: nasA (AvCA6_23370). Alternatively: Ammonia + 3 NADP+ + 2 H2O <=> Nitrite + 3 NADPH + 3 H+ (R00789, EC 1.7.1.4). Catalysed by nitrite reductase [NAD(P)H] small subunit: AvCA6_23360; nitrite reductase [NAD(P)H] large subunit: nasA.

Further reactions:
- Nitrogen => Ammonia. 16 ATP + Nitrogen + 8 Reduced ferredoxin + 8 H+ + 16 H2O <=> 16 Orthophosphate + 16 ADP + 8 Oxidized ferredoxin + 2 Ammonia + Hydrogen (R05185, EC 1.18.6.1). Catalysed by nitrogenase delta subunit: anfG (AvCA6_48980); nitrogenase molybdenum-iron protein alpha chain: anfD (AvCA6_48990), nifD (AvCA6_01390); nitrogenase iron protein NifH: anfH (AvCA6_49000), nifH (AvCA6_01380); nitrogenase molybdenum-iron protein beta chain: anfK (AvCA6_48970), nifK (AvCA6_01400).
- Nitrogen => Ammonia. 12 Reduced ferredoxin + 12 H+ + Nitrogen + 40 ATP + 40 H2O <=> 12 Oxidized ferredoxin + 3 Hydrogen + 2 Ammonia + 40 ADP + 40 Orthophosphate (R12084, EC 1.18.6.2). Catalysed by vanadium-dependent nitrogenase alpha chain: vnfD (AvCA6_02610); vanadium-dependent nitrogenase beta chain: vnfK (AvCA6_02590); vanadium nitrogenase delta subunit: vnfG (AvCA6_02600); vanadium nitrogenase iron protein: vnfH (AvCA6_02660).
- Ammonia => L-Glutamine. ATP + L-Glutamate + Ammonia <=> ADP + Orthophosphate + L-Glutamine (R00253, EC 6.3.1.2). Catalysed by glutamine synthetase: glnA (AvCA6_45850), spuB (AvCA6_48860), AvCA6_48880, AvCA6_34400.
- L-Glutamate <=> Ammonia. L-Glutamate + NAD+ + H2O <=> 2-Oxoglutarate + Ammonia + NADH + H+ (R00243, EC 1.4.1.2). Catalysed by glutamate dehydrogenase: AvCA6_18860.
- L-Glutamate <=> Ammonia. L-Glutamate + NADP+ + H2O <=> 2-Oxoglutarate + Ammonia + NADPH + H+ (R00248, EC 1.4.1.13). Catalysed by glutamate synthase (NADPH) large chain: gltB (AvCA6_45210); glutamate synthase (NADPH) small chain: gltD (AvCA6_45200).
- L-Glutamine => L-Glutamate. 2 L-Glutamate + NADP+ <=> L-Glutamine + 2-Oxoglutarate + NADPH + H+ (R00114, EC 1.4.1.13). Catalysed by glutamate synthase (NADPH) large chain: gltB; glutamate synthase (NADPH) small chain: gltD.
- CO2 => HCO3-. HCO3- + H+ <=> CO2 + H2O (R10092, EC 4.2.1.1). Catalysed by carbonic anhydrase: AvCA6_01060.
- 2-Nitropropane => Nitrite. Ethylnitronate + Oxygen + Reduced FMN <=> Acetaldehyde + Nitrite + FMN + H2O (R00025, EC 1.13.12.16). Catalysed by nitronate monooxygenase: AvCA6_42160.

Other genes on the map:
- narK (AvCA6_23390): Nitrate/nitrite transporter [K02575]

The pathway described above: Nitrogen metabolism - Azotobacter vinelandii CA6
KEGG pathway avd00910
Class: Metabolism > Energy metabolism

Modules complete in this genome:
- Assimilatory nitrate reduction, nitrate => ammonia (M00531)
- Nitrogen fixation, nitrogen => ammonia (M00175)
